One subsystem of bin1 (pavan-kumar-s/community_modelling), a genome-scale metabolic model of an organism or community that the file does not name: 8 reactions and 6 genes.

1. D-glucose-6-phosphate aldose-ketose-isomerase, EC 5.3.1.9
   D-glucose-6-phosphate <=> D-fructose-6-phosphate  (cytosol)
   Genes: NODE_7_24117_25760
   KEGG R00771; MetaNetX MNXR106678

2. D-mannose-6-phosphate aldose-ketose-isomerase, EC 5.3.1.8
   D-mannose-6-phosphate <=> D-fructose-6-phosphate  (cytosol)
   Genes: NODE_1_1317137_1318309
   KEGG R00772; MetaNetX MNXR106679

3. beta-D-Glucose 6-phosphate ketol-isomerase, EC 5.3.1.9
   beta-D-Glucose 6-phosphate <=> D-fructose-6-phosphate  (cytosol)
   Genes: NODE_7_24117_25760

4. D-Mannose 6-phosphate 1,6-phosphomutase, EC 5.4.2.8, 2.7.5.7
   D-mannose-6-phosphate <=> D-Mannose1-phosphate  (cytosol)
   Genes: NODE_1_304592_305962 or NODE_1_293289_294650
   KEGG R01818; MetaNetX MNXR101729

5. GTP:alpha-D-mannose-1-phosphate guanylyltransferase, EC 2.7.7.13
   GTP + D-Mannose1-phosphate => PPi + GDP-mannose  (cytosol)
   Genes: NODE_1_303156_304559 or NODE_1_291852_293264
   KEGG R00885; MetaNetX MNXR101375

6. alpha-D-Glucose 6-phosphate ketol-isomerase, EC 5.3.1.9
   D-glucose-6-phosphate <=> beta-D-Glucose 6-phosphate  (cytosol)
   Genes: NODE_7_24117_25760

7. D-mannose-6-phosphate aldose-ketose-isomerase, EC 5.3.1.8
   D-mannose-6-phosphate <=> 6-O-phosphonato-beta-D-fructofuranose  (cytosol)
   Genes: NODE_1_1317137_1318309

8. alpha-D-Glucose 6-phosphate ketol-isomerase, EC 5.3.1.9
   6-O-phosphonato-alpha-D-glucopyranose <=> 6-O-phosphonato-beta-D-fructofuranose  (cytosol)
   Genes: NODE_7_24117_25760

Genes: NODE_7_24117_25760, NODE_1_1317137_1318309, NODE_1_303156_304559, NODE_1_291852_293264, NODE_1_304592_305962, NODE_1_293289_294650

Subsystem: GDP-mannose biosynthesis